KBase model GCF_000092905.1: Phenylalanine, tyrosine and tryptophan biosynthesis
Organism: Kyrpidia tusciae DSM 2912
19 reactions and 17 genes.
The model file names no subsystems; reactions are grouped by the subsystem or pathway that their identifiers have in BiGG, VMH, KEGG or MetaCyc, so a group may be only a fragment of its pathway.

reaction | equation | compartment | EC | gene rule | PMID
ATP:shikimate 3-phosphotransferase | ATP + Shikimate ⇌ ADP + H+ + 3-phosphoshikimate | cytosol | 2.7.1.71 | BTUS_RS03555 | -
Phosphoenolpyruvate:3-phosphoshikimate 5-O-(1-carboxyvinyl)-transferase | Phosphoenolpyruvate + 3-phosphoshikimate ⇌ Phosphate + 5-O--1-Carboxyvinyl-3-phosphoshikimate | cytosol | 2.5.1.19 | BTUS_RS08515 | -
5-O-(1-Carboxyvinyl)-3-phosphoshikimate phosphate-lyase (chorismate-forming) | 5-O--1-Carboxyvinyl-3-phosphoshikimate → Phosphate + Chorismate | cytosol | 4.2.3.5 | BTUS_RS08555 | -
Chorismate pyruvate-lyase (amino-accepting) | L-Glutamine + Chorismate → Pyruvate + L-Glutamate + H+ + Anthranilate | cytosol | 4.1.3.27 | BTUS_RS09570 and BTUS_RS09575 | -
N-(5-Phospho-D-ribosyl)anthranilate:pyrophosphate phosphoribosyl-transferase | Anthranilate + PRPP → PPi + H+ + N-5-phosphoribosyl-anthranilate | cytosol | 2.4.2.18 | BTUS_RS08545 | -
N-(5-Phospho-beta-D-ribosyl)anthranilate ketol-isomerase | N-5-phosphoribosyl-anthranilate ⇌ 1-(2-carboxyphenylamino)-1-deoxyribulose 5-phosphate | cytosol | 5.3.1.24 | BTUS_RS08535 | -
1-(2-Carboxyphenylamino)-1-deoxy-D-ribulose-5-phosphate carboxy-lyase(cyclizing) | H+ + 1-(2-carboxyphenylamino)-1-deoxyribulose 5-phosphate → H2O + CO2 + Indoleglycerol phosphate | cytosol | 4.1.1.48 | BTUS_RS08540 | -
(1S,2R)-1-C-(indol-3-yl)glycerol 3-phosphate D-glyceraldehyde-3-phosphate-lyase | Indoleglycerol phosphate ⇌ Glyceraldehyde3-phosphate + indol | cytosol | 4.1.2.8, 4.2.1.20 | BTUS_RS08525 and BTUS_RS08530 | -
L-serine hydro-lyase (adding indole; L-tryptophan-forming) | L-Serine + indol → H2O + L-Tryptophan | cytosol | 4.2.1.122, 4.2.1.20 | BTUS_RS08525 and BTUS_RS08530 | -
chorismate pyruvate-lyase (amino-accepting; anthranilate-forming) | NH3 + Chorismate → H2O + Pyruvate + H+ + Anthranilate | cytosol | 4.1.3.27 | BTUS_RS09570 and BTUS_RS09575 | -
Chorismate pyruvatemutase | Chorismate → Prephenate | cytosol | 5.4.99.5 | - | -
Prephenate:NAD+ oxidoreductase(decarboxylating) | NAD + Prephenate → NADH + CO2 + p-hydroxyphenylpyruvate | cytosol | 1.3.1.12 | BTUS_RS08520 | -
Prephenate:NADP+ oxidoreductase(decarboxylating) | NADP + Prephenate → NADPH + CO2 + p-hydroxyphenylpyruvate | cytosol | 1.3.1.13 | BTUS_RS08520 | -
prephenate hydro-lyase (decarboxylating; phenylpyruvate-forming) | H+ + Prephenate → H2O + CO2 + Phenylpyruvate | cytosol | 4.2.1.51, 4.2.1.91 | BTUS_RS04750 | -
L-arogenate:2-oxoglutarate aminotransferase | Oxaloacetate + Pretyrosine ⇌ L-Aspartate + Prephenate | cytosol | 2.6.1.57, 2.6.1.78 | BTUS_RS02990 | -
Shikimate:NADP+ 3-oxidoreductase | NADP + Shikimate ⇌ NADPH + H+ + 3-Dehydroshikimate | cytosol | 1.1.1.25, 1.1.1.282 | BTUS_RS06000 | -
Phosphoenolpyruvate:D-erythrose-4-phosphate C-(1-carboxyvinyl)transferase (phosphate hydrolysing, 2-carboxy-2-oxoethyl-forming) | H2O + Phosphoenolpyruvate + D-Erythrose4-phosphate → Phosphate + DAHP | cytosol | 2.5.1.54, 4.1.2.15 | BTUS_RS02995 | -
2-Dehydro-3-deoxy-D-arabino-heptonate 7-phosphate phosphate-lyase (cyclyzing) | DAHP → Phosphate + 5-Dehydroquinate | cytosol | 4.2.3.4 | BTUS_RS08550 | -
3-Dehydroquinate hydro-lyase | 5-Dehydroquinate → H2O + 3-Dehydroshikimate | cytosol | 4.2.1.10 | BTUS_RS03620 | -

Genes: BTUS_RS08525, BTUS_RS08530, BTUS_RS03555, BTUS_RS08520, BTUS_RS08550, BTUS_RS09570, BTUS_RS09575, BTUS_RS06000, BTUS_RS04750, BTUS_RS08555, BTUS_RS02990, BTUS_RS08535, BTUS_RS08545, BTUS_RS08515, BTUS_RS03620, BTUS_RS02995, BTUS_RS08540